alpha-Linolenic acid metabolism in Limosilactobacillus reuteri
Subsystem of Lactobacillus reuteri strain IRT (Tjmoutinho/Lactobacillus), a genome-scale metabolic model of Limosilactobacillus reuteri. It holds 3 reactions and 1 gene.
The model file names no subsystems; reactions are grouped by the subsystem or pathway that their identifiers have in BiGG, VMH, KEGG or MetaCyc, so a group may be only a fragment of its pathway.

reaction | equation | compartment | EC | gene rule | PMID
rxn07680 | NAD + 3-Hydroxy-OPC8-CoA <-> NADH + H+ + 3-Oxo-OPC8-CoA | cytosol | 1.1.1.211, 1.1.1.35 | 1598_.SBML_DOT__peg_._110 | -
rxn07688 | NAD + 3-Hydroxy-OPC4-CoA <-> NADH + H+ + 3-Oxo-OPC4-CoA | cytosol | 1.1.1.211, 1.1.1.35 | 1598_.SBML_DOT__peg_._110 | -
rxn07684 | NAD + 3-Hydroxy-OPC6-CoA <-> NADH + H+ + 3-Oxo-OPC6-CoA | cytosol | 1.1.1.211, 1.1.1.35 | 1598_.SBML_DOT__peg_._110 | -